# D-Amino acid metabolism - Bradyrhizobium sp. C-145
KEGG pathway braz00470
Organism: Bradyrhizobium sp. C-145 (Prokaryotes > Bacteria > Alphaproteobacteria > Bradyrhizobium)
Projected from a reference pathway through KEGG orthologs, so not all of it need apply to this organism.
Class: Metabolism > Metabolism of other amino acids

[Reactions]
* 1-Pyrroline-4-hydroxy-2-carboxylate => 2,5-Dioxopentanoate. 1-Pyrroline-4-hydroxy-2-carboxylate + H2O <=> 2,5-Dioxopentanoate + Ammonia (R02280, EC 3.5.4.22). Catalysed by 1-pyrroline-4-hydroxy-2-carboxylate deaminase: LRP30_19615.
* D-Ornithine <=> 5-Amino-2-oxopentanoic acid. D-Ornithine + 2-Oxo acid <=> 5-Amino-2-oxopentanoic acid + D-Amino acid (R02459, EC 2.6.1.21). Catalysed by D-alanine transaminase: LRP30_04830.
* D-Arginine <=> 5-Guanidino-2-oxopentanoate. D-Arginine + 2-Oxo acid <=> 5-Guanidino-2-oxopentanoate + D-Amino acid (R02924, EC 2.6.1.21). Catalysed by D-alanine transaminase: LRP30_04830.
* L-Alanine <=> D-Alanine (R00401, EC 5.1.1.1). Catalysed by alanine racemase: alr (LRP30_17825).
* D-Alanine <=> Pyruvate. D-Alanine + 2-Oxoglutarate <=> Pyruvate + D-Glutamate (R01148, EC 2.6.1.21). Catalysed by D-alanine transaminase: LRP30_04830.
* D-Alanine => D-Alanyl-D-alanine. ATP + 2 D-Alanine <=> ADP + Orthophosphate + D-Alanyl-D-alanine (R01150, EC 6.3.2.4). Catalysed by D-alanine-D-alanine ligase: LRP30_35135, LRP30_17530.
* D-Alanine <=> Pyruvate. D-Amino acid + Pyruvate <=> 2-Oxo acid + D-Alanine (R01344, EC 2.6.1.21). Catalysed by D-alanine transaminase: LRP30_04830.
* L-Aspartate <=> D-Aspartate (R00491, EC 5.1.1.13). Catalysed by aspartate racemase: LRP30_31285, LRP30_36125.
* D-Glutamine => D-Glutamate. D-Glutamine + H2O <=> D-Glutamate + Ammonia (R01579, EC 3.5.1.2). Catalysed by glutaminase: glsA (LRP30_16990); phosphoribosylformylglycinamidine synthase subunit PurQ / glutaminase: purQ (LRP30_26385).
* D-Glutamate => UDP-N-acetylmuramoyl-L-alanyl-D-glutamate. ATP + UDP-N-acetylmuramoyl-L-alanine + D-Glutamate <=> ADP + Orthophosphate + UDP-N-acetylmuramoyl-L-alanyl-D-glutamate (R02783, EC 6.3.2.9). Catalysed by UDP-N-acetylmuramoylalanine--D-glutamate ligase: murD (LRP30_35160).
* N-Acetyl-D-glutamate <=> N-Acetyl-L-glutamate (R13097, EC 5.1.1.25). Catalysed by L-Ala-D/L-Glu epimerase / N-acetyl-D-glutamate racemase: LRP30_27155.
* L-Glutamate <=> D-Glutamate (R00260, EC 5.1.1.3). Catalysed by glutamate racemase: murI (LRP30_26275).
* D-Phenylalanine => Phenylpyruvate. D-Phenylalanine + H2O + Quinone <=> Phenylpyruvate + Ammonia + Hydroquinone (R01374, EC 1.4.5.1). Catalysed by D-amino-acid dehydrogenase: LRP30_36110, LRP30_08425.
* D-Phenylalanine <=> Phenylpyruvate. D-Phenylalanine + 2-Oxoglutarate <=> Phenylpyruvate + D-Glutamate (R01582, EC 2.6.1.21). Catalysed by D-alanine transaminase: LRP30_04830.
* LL-2,6-Diaminoheptanedioate <=> meso-2,6-Diaminoheptanedioate (R02735, EC 5.1.1.7). Catalysed by diaminopimelate epimerase: dapF (LRP30_00805).
* meso-2,6-Diaminoheptanedioate => L-Lysine. meso-2,6-Diaminoheptanedioate <=> L-Lysine + CO2 (R00451, EC 4.1.1.20). Catalysed by diaminopimelate decarboxylase: lysA (LRP30_03945).
* D-Lysine => 6-Amino-2-oxohexanoate. D-Lysine + 2-Oxo acid <=> 6-Amino-2-oxohexanoate + D-Amino acid (R02851, EC 2.6.1.21). Catalysed by D-alanine transaminase: LRP30_04830.
